Carnitine shuttle (cytosolic) in Homo sapiens
Subsystem of blankName (saracardoso/Metabolic_Models), a genome-scale metabolic model of Homo sapiens. It holds 56 reactions and 3 genes.

1. MAR02591, EC 2.3.1.21
   CoA + O-acetylcarnitine → acetyl-CoA + L-carnitine  (cytosol)
   Genes: CPT1A or CPT1C or CPT1B
   Evidence: PMID 14598172, 2351134, 6361812, 8132483 Closed in the default model.

2. MAR00159, EC 2.3.1.21
   butyryl-CoA + L-carnitine ⇌ CoA + O-butanoylcarnitine  (cytosol)
   Genes: CPT1A or CPT1C or CPT1B
   Evidence: PMID 12133002, 4475632, 5810070

3. MAR02599, EC 2.3.1.21
   CoA + malonyl-carnitin ⇌ L-carnitine + malonyl-CoA  (cytosol)
   Genes: CPT1A or CPT1C or CPT1B
   Evidence: PMID 1735445, 1988962, 2355017, 6361812, 7892212

4. MAR02611, EC 2.3.1.21
   (9E)-tetradecenoyl-CoA + L-carnitine ⇌ CoA + tetradecenoylcarnitine(5)  (cytosol)
   Genes: CPT1A or CPT1C or CPT1B

5. MAR02614, EC 2.3.1.21
   (7Z)-tetradecenoyl-CoA + L-carnitine → CoA + tetradecenoylcarnitine(7)  (cytosol)
   Genes: CPT1A or CPT1C or CPT1B Closed in the default model.

6. MAR02620, EC 2.3.1.21
   5-tetradecenoyl-CoA + L-carnitine → CoA + tetradecenoylcarnitine(9)  (cytosol)
   Genes: CPT1A or CPT1C or CPT1B Closed in the default model.

7. MAR02633, EC 2.3.1.21
   7-hexadecenoyl-CoA + L-carnitine ⇌ CoA + hexadecenoylcarnitine(9)  (cytosol)
   Genes: CPT1A or CPT1C or CPT1B

8. MAR02642, EC 2.3.1.21
   CoA + heptadecanoylcarnitine ⇌ heptadecanoyl-CoA + L-carnitine  (cytosol)
   Genes: CPT1A or CPT1C or CPT1B

9. MAR02648, EC 2.3.1.21
   (10Z)-heptadecenoyl-CoA + L-carnitine → CoA + heptadecenoylcarnitine(7)  (cytosol)
   Genes: CPT1A or CPT1C or CPT1B Closed in the default model.

10. MAR02651, EC 2.3.1.21
   9-heptadecenoyl-CoA + L-carnitine → CoA + heptadecenoylcarnitine(8)  (cytosol)
   Genes: CPT1A or CPT1C or CPT1B Closed in the default model.

11. MAR02657, EC 2.3.1.21
   (13Z)-octadecenoyl-CoA + L-carnitine ⇌ CoA + octadecenoylcarnitine(5)  (cytosol)
   Genes: CPT1A or CPT1C or CPT1B

12. MAR02666, EC 2.3.1.21
   (9E)-octadecenoyl-CoA + L-carnitine → (9E)-octadecenoylcarnitine + CoA  (cytosol)
   Genes: CPT1A or CPT1C or CPT1B Closed in the default model.

13. MAR02669, EC 2.3.1.21
   (7Z)-octadecenoyl-CoA + L-carnitine → CoA + octadecenoylcarnitine(11)  (cytosol)
   Genes: CPT1A or CPT1C or CPT1B Closed in the default model.

14. MAR02672, EC 2.3.1.21
   (6Z,9Z)-octadecadienoyl-CoA + L-carnitine ⇌ (6Z,9Z)-octadecadienoylcarnitine + CoA  (cytosol)
   Genes: CPT1A or CPT1C or CPT1B

15. MAR02675, EC 2.3.1.21
   CoA + nonadecanoylcarnitine ⇌ L-carnitine + nonadecanoyl-CoA  (cytosol)
   Genes: CPT1A or CPT1C or CPT1B

16. MAR02681, EC 2.3.1.21
   (13Z)-eicosenoyl-CoA + L-carnitine ⇌ CoA + eicosenoylcarnitine(7)  (cytosol)
   Genes: CPT1A or CPT1C or CPT1B

17. MAR02684, EC 2.3.1.21
   (11Z)-eicosenoyl-CoA + L-carnitine → CoA + eicosenoylcarnitine(9)  (cytosol)
   Genes: CPT1A or CPT1C or CPT1B Closed in the default model.

18. MAR02687, EC 2.3.1.21
   9-eicosenoyl-CoA + L-carnitine → CoA + eicosenoylcarnitine(11)  (cytosol)
   Genes: CPT1A or CPT1C or CPT1B Closed in the default model.

19. MAR02690, EC 2.3.1.21
   (8Z,11Z)-eicosadienoyl-CoA + L-carnitine → (8Z,11Z)-eicosadienoylcarnitine + CoA  (cytosol)
   Genes: CPT1A or CPT1C or CPT1B Closed in the default model.

20. MAR02693, EC 2.3.1.21
   (5Z,8Z,11Z)-eicosatrienoyl-CoA + L-carnitine → (5Z,8Z,11Z)-eicosatrienoylcarnitine + CoA  (cytosol)
   Genes: CPT1A or CPT1C or CPT1B Closed in the default model.

21. MAR02699, EC 2.3.1.21
   CoA + heneicosanoylcarnitine ⇌ heneicosanoyl-CoA + L-carnitine  (cytosol)
   Genes: CPT1A or CPT1C or CPT1B

22. MAR02702, EC 2.3.1.21
   CoA + docosanoylcarnitine ⇌ docosanoyl-CoA + L-carnitine  (cytosol)
   Genes: CPT1A or CPT1C or CPT1B

23. MAR02705, EC 2.3.1.21
   (13Z)-docosenoyl-CoA + L-carnitine ⇌ CoA + docosenoylcarnitine  (cytosol)
   Genes: CPT1A or CPT1C or CPT1B

24. MAR02708, EC 2.3.1.21
   (11Z)-docosenoyl-CoA + L-carnitine → CoA + docosenoylcarnitine(11)  (cytosol)
   Genes: CPT1A or CPT1C or CPT1B Closed in the default model.

25. MAR02714, EC 2.3.1.21
   (6Z,9Z,12Z,15Z)-octadecatetraenoyl-CoA + L-carnitine ⇌ (6Z,9Z,12Z,15Z)-octadecatetraenoylcarnitine + CoA  (cytosol)
   Genes: CPT1A or CPT1C or CPT1B

26. MAR02717, EC 2.3.1.21
   (8Z,11Z,14Z,17Z)-eicosatetraenoyl-CoA + L-carnitine → (8Z,11Z,14Z,17Z)-eicosatetraenoylcarnitine + CoA  (cytosol)
   Genes: CPT1A or CPT1C or CPT1B Closed in the default model.

27. MAR02720, EC 2.3.1.21
   (5Z,8Z,11Z,14Z,17Z)-eicosapentaenoyl-CoA + L-carnitine ⇌ (5Z,8Z,11Z,14Z,17Z)-eicosapentaenoylcarnitine + CoA  (cytosol)
   Genes: CPT1A or CPT1C or CPT1B

28. MAR02726, EC 2.3.1.21
   (7Z,10Z,13Z,16Z,19Z)-docosapentaenoyl-CoA + L-carnitine → (7Z,10Z,13Z,16Z,19Z)-docosapentaenoylcarnitine + CoA  (cytosol)
   Genes: CPT1A or CPT1C or CPT1B Closed in the default model.

29. MAR02730, EC 2.3.1.21
   (4Z,7Z,10Z,13Z,16Z,19Z)-docosahexaenoyl-CoA + L-carnitine ⇌ CoA + docosahexaenoylcarnitine  (cytosol)
   Genes: CPT1A or CPT1C or CPT1B

30. MAR02733, EC 2.3.1.21
   (11Z,14Z,17Z)-eicosatrienoyl-CoA + L-carnitine → (11Z,14Z,17Z)-eicosatrienoylcarnitine + CoA  (cytosol)
   Genes: CPT1A or CPT1C or CPT1B Closed in the default model.

31. MAR02736, EC 2.3.1.21
   13,16,19-docosatrienoyl-CoA + L-carnitine → 13,16,19-docosatrienoylcarnitine + CoA  (cytosol)
   Genes: CPT1A or CPT1C or CPT1B Closed in the default model.

32. MAR02739, EC 2.3.1.21
   10,13,16,19-docosatetraenoyl-CoA + L-carnitine → 10,13,16,19-docosatetraenoylcarnitine + CoA  (cytosol)
   Genes: CPT1A or CPT1C or CPT1B Closed in the default model.

33. MAR02746, EC 2.3.1.21
   CoA + gamma-linolenoylcarnitine ⇌ gamma-linolenoyl-CoA + L-carnitine  (cytosol)
   Genes: CPT1A or CPT1C or CPT1B

34. MAR02759, EC 2.3.1.21
   (7Z,10Z,13Z,16Z)-docosatetraenoyl-CoA + L-carnitine → CoA + ocosatetraenoylcarnitine  (cytosol)
   Genes: CPT1A or CPT1C or CPT1B Closed in the default model.

35. MAR02762, EC 2.3.1.21
   (4Z,7Z,10Z,13Z,16Z)-docosapentaenoyl-CoA + L-carnitine ⇌ (4Z,7Z,10Z,13Z,16Z)-docosapentaenoylcarnitine + CoA  (cytosol)
   Genes: CPT1A or CPT1C or CPT1B

36. MAR02768, EC 2.3.1.21
   (11Z,14Z)-eicosadienoyl-CoA + L-carnitine → CoA + eicosadienoylcarnitine  (cytosol)
   Genes: CPT1A or CPT1C or CPT1B Closed in the default model.

37. MAR02771, EC 2.3.1.21
   (13Z,16Z)-docosadienoyl-CoA + L-carnitine → (13Z,16Z)-docosadienoylcarnitine + CoA + H+  (cytosol)
   Genes: CPT1A or CPT1C or CPT1B Closed in the default model.

38. MAR02774, EC 2.3.1.21
   10,13,16-docosatrienoyl-CoA + L-carnitine → 10,13,16-docosatrienoylcarnitine + CoA  (cytosol)
   Genes: CPT1A or CPT1C or CPT1B Closed in the default model.

39. MAR02877, EC 2.3.1.21
   12,15,18,21-tetracosatetraenoyl-CoA + L-carnitine → 12,15,18,21-tetracosatetraenoylcarnitine + CoA  (cytosol)
   Genes: CPT1A or CPT1C or CPT1B Closed in the default model.

40. MAR03032, EC 2.3.1.21
   CoA + L-octanoylcarnitine ⇌ L-carnitine + octanoyl-CoA  (cytosol)
   Genes: CPT1A or CPT1C or CPT1B
   Evidence: PMID 1735445, 1988962, 2355017, 6361812, 7892212

41. MAR03521
   4(R),8-dimethyl-nonanoyl-CoA + L-carnitine ⇌ 4,8-dimethylnonanoylcarnitine + CoA  (cytosol)

42. MAR02594, EC 2.3.1.21
   CoA + O-propanoylcarnitine → L-carnitine + propanoyl-CoA  (cytosol)
   Genes: CPT1A or CPT1C or CPT1B
   Evidence: PMID 12133002, 4475632, 5810070 Closed in the default model.

43. MAR02602, EC 2.3.1.21
   CoA + dodecanoylcarnitine → lauroyl-CoA + L-carnitine  (cytosol)
   Genes: CPT1A or CPT1C or CPT1B Closed in the default model.

44. MAR02605, EC 2.3.1.21
   CoA + tridecanoylcarnitine → L-carnitine + tridecanoyl-CoA  (cytosol)
   Genes: CPT1A or CPT1C or CPT1B Closed in the default model.

45. MAR02608, EC 2.3.1.21
   CoA + tetradecanoylcarnitine → L-carnitine + myristoyl-CoA  (cytosol)
   Genes: CPT1A or CPT1C or CPT1B Closed in the default model.

46. MAR02623, EC 2.3.1.21
   CoA + pentadecanoylcarnitine → L-carnitine + pentadecanoyl-CoA  (cytosol)
   Genes: CPT1A or CPT1C or CPT1B Closed in the default model.

47. MAR02626, EC 2.3.1.21
   CoA + L-palmitoylcarnitine → L-carnitine + palmitoyl-CoA  (cytosol)
   Genes: CPT1A or CPT1C or CPT1B
   Evidence: PMID 1735445, 1988962, 2355017, 6361812, 7892212, 14517221, 9691089, 11790793, 14711372, 11356169, 9344464 Closed in the default model.

48. MAR02636, EC 2.3.1.21
   CoA + palmitoleoyl-carnitine → L-carnitine + palmitoleoyl-CoA  (cytosol)
   Genes: CPT1A or CPT1C or CPT1B
   Evidence: PMID 1735445, 1988962, 2355017, 6361812, 7892212 Closed in the default model.

49. MAR02654, EC 2.3.1.21
   CoA + stearoylcarnitine → L-carnitine + stearoyl-CoA  (cytosol)
   Genes: CPT1A or CPT1C or CPT1B Closed in the default model.

50. MAR02660, EC 2.3.1.21
   CoA + octadecenoylcarnitine(7) → cis-vaccenoyl-CoA + L-carnitine  (cytosol)
   Genes: CPT1A or CPT1C or CPT1B Closed in the default model.

51. MAR02663, EC 2.3.1.21
   CoA + L-oleoylcarnitine → L-carnitine + oleoyl-CoA  (cytosol)
   Genes: CPT1A or CPT1C or CPT1B
   Evidence: PMID 1735445, 1988962, 2355017, 6361812, 7892212 Closed in the default model.

52. MAR02678, EC 2.3.1.21
   CoA + eicosanoylcarnitine → eicosanoyl-CoA + L-carnitine  (cytosol)
   Genes: CPT1A or CPT1C or CPT1B Closed in the default model.

53. MAR02711, EC 2.3.1.21
   CoA + octadecatrienoylcarnitine → L-carnitine + linolenoyl-CoA  (cytosol)
   Genes: CPT1A or CPT1C or CPT1B Closed in the default model.

54. MAR02742, EC 2.3.1.21
   CoA + linoleic-carnitine → L-carnitine + linoleoyl-CoA  (cytosol)
   Genes: CPT1A or CPT1C or CPT1B
   Evidence: PMID 1735445, 1988962, 2355017, 6361812, 7892212 Closed in the default model.

55. MAR02752, EC 2.3.1.21
   CoA + eicosatrienoylcarnitine → dihomo-gamma-linolenoyl-CoA + L-carnitine  (cytosol)
   Genes: CPT1A or CPT1C or CPT1B Closed in the default model.

56. MAR02755, EC 2.3.1.21
   arachidonyl-carnitine + CoA → arachidonyl-CoA + L-carnitine  (cytosol)
   Genes: CPT1A or CPT1C or CPT1B
   Evidence: PMID 1735445, 1988962, 2355017, 6361812, 7892212 Closed in the default model.